Pathway: Protein export - Brachyspira hyodysenteriae WA1
KEGG pathway bhy03060
Organism: Brachyspira hyodysenteriae WA1 (Prokaryotes > Bacteria > Spirochaetota > Brachyspira)
The steps and any description are KEGG's general ones. This genome's genes are matched to them by orthology.
Only part of this genome's gene assignments is listed here.
Class: Genetic Information Processing > Folding, sorting and degradation

Genes
secA (BHWA1_00872): preprotein translocase, SecA subunit [K03070; EC 7.4.2.8]
secD (BHWA1_01381): preprotein translocase subunit SecD [K03072]
secE (BHWA1_02319): preprotein translocase subunit SecE [K03073]
secF (BHWA1_01382): preprotein translocase subunit SecF [K03074]
secG (BHWA1_02635): preprotein translocase subunit SecG [K03075]
secY (BHWA1_02143): preprotein translocase subunit SecY [K03076]
lepB (BHWA1_00773): putative signal peptidase I [K03100; EC 3.4.21.89]
lepB (BHWA1_00989): LepB, Signal peptidase I [K03100; EC 3.4.21.89]
lepB (BHWA1_02481): leader peptidase (signal peptidase I) [K03100; EC 3.4.21.89]
BHWA1_01925: lipoprotein signal peptidase [K03101; EC 3.4.23.36]
ffh (BHWA1_02047): Signal recognition particle GTPase [K03106; EC 3.6.5.4]
ftsY (BHWA1_00799): fused signal recognition particle receptor [K03110]
yajC (BHWA1_01380): preprotein translocase subunit YajC [K03210]
BHWA1_01539: putative inner membrane protein [K03217]
